A KEGG organism pathway
Organism: Psychrobacter sp. PAMC27889 (Prokaryotes > Bacteria > other Gammaproteobacteria > Psychrobacter)
Derived from the reference map by orthology, which does not show that the pathway is active here.

Reaction sequence 1 (genes listed for only part of it):
Step 1: L-Glutamate => 4-Aminobutanoate. Reaction R00261. No gene is listed for this step.
Step 2: 4-Aminobutanoate <=> Succinate semialdehyde. 4-Aminobutanoate + 2-Oxoglutarate <=> Succinate semialdehyde + L-Glutamate (R01648, EC 2.6.1.19). Catalysed by 4-aminobutyrate aminotransferase / (S)-3-amino-2-methylpropionate transaminase / 5-aminovalerate transaminase: gabT (E5677_04655).
Step 3: Succinate semialdehyde => Succinate. Succinate semialdehyde + NAD+ + H2O <=> Succinate + NADH + H+ (R00713, EC 1.2.1.16). Catalysed by succinate-semialdehyde dehydrogenase / glutarate-semialdehyde dehydrogenase: E5677_03020, E5677_04650, E5677_07220. Alternatively: Succinate semialdehyde + NADP+ + H2O <=> Succinate + NADPH + H+ (R00714, EC 1.2.1.16, 1.2.1.79). Catalysed by succinate-semialdehyde dehydrogenase / glutarate-semialdehyde dehydrogenase: E5677_03020, E5677_04650, E5677_07220.

Further reactions:
- L-Glutamate <=> Ammonia + 2-Oxoglutarate. L-Glutamate + NAD+ + H2O <=> 2-Oxoglutarate + Ammonia + NADH + H+ (R00243, EC 1.4.1.2). Catalysed by glutamate dehydrogenase: E5677_06420.
- L-Glutamate <=> Ammonia + 2-Oxoglutarate. L-Glutamate + NADP+ + H2O <=> 2-Oxoglutarate + Ammonia + NADPH + H+ (R00248, EC 1.4.1.13, 1.4.1.4). Catalysed by glutamate dehydrogenase (NADP+): E5677_05410; glutamate synthase (NADPH) large chain: gltB (E5677_01360); glutamate synthase (NADPH) small chain: E5677_01365.
- L-Glutamine + 2-Oxoglutarate => L-Glutamate. 2 L-Glutamate + NADP+ <=> L-Glutamine + 2-Oxoglutarate + NADPH + H+ (R00114, EC 1.4.1.13). Catalysed by glutamate synthase (NADPH) large chain: gltB; glutamate synthase (NADPH) small chain: E5677_01365.
- L-Glutamate => L-Glutamine. ATP + L-Glutamate + Ammonia <=> ADP + Orthophosphate + L-Glutamine (R00253, EC 6.3.1.2). Catalysed by glutamine synthetase: glnA (E5677_06195).
- L-Glutamine => Ammonia + L-Glutamate. L-Glutamine + H2O <=> L-Glutamate + Ammonia (R00256, EC 3.5.1.2, 6.3.5.5). Catalysed by glutaminase: E5677_04155; carbamoyl-phosphate synthase large subunit: carB (E5677_04695); carbamoyl-phosphate synthase small subunit: E5677_04700.
- L-Glutamine => Carbamoyl phosphate. 2 ATP + L-Glutamine + HCO3- + H2O <=> 2 ADP + Orthophosphate + L-Glutamate + Carbamoyl phosphate (R00575, EC 6.3.5.5). Catalysed by carbamoyl-phosphate synthase large subunit: carB; carbamoyl-phosphate synthase small subunit: E5677_04700.
- L-Glutamine => D-Glucosamine 6-phosphate. L-Glutamine + D-Fructose 6-phosphate <=> L-Glutamate + D-Glucosamine 6-phosphate (R00768, EC 2.6.1.16). Catalysed by glutamine---fructose-6-phosphate transaminase (isomerizing): glmS (E5677_00175).
- L-Glutamine => 5-Phosphoribosylamine. 5-Phosphoribosylamine + Diphosphate + L-Glutamate <=> L-Glutamine + 5-Phospho-alpha-D-ribose 1-diphosphate + H2O (R01072, EC 2.4.2.14). Catalysed by amidophosphoribosyltransferase: purF (E5677_08065).
- (S)-1-Pyrroline-5-carboxylate <=> L-Glutamate. (S)-1-Pyrroline-5-carboxylate + NAD+ + 2 H2O <=> L-Glutamate + NADH + H+ (R00707, EC 1.2.1.88). Catalysed by RHH-type transcriptional regulator, proline utilization regulon repressor / proline dehydrogenase / delta 1-pyrroline-5-carboxylate dehydrogenase: putA (E5677_07900).
- (S)-1-Pyrroline-5-carboxylate <=> L-Glutamate. (S)-1-Pyrroline-5-carboxylate + NADP+ + 2 H2O <=> L-Glutamate + NADPH + H+ (R00708, EC 1.2.1.88). Catalysed by RHH-type transcriptional regulator, proline utilization regulon repressor / proline dehydrogenase / delta 1-pyrroline-5-carboxylate dehydrogenase: putA.
- L-Alanine <=> Pyruvate. L-Alanine + 2-Oxoglutarate <=> Pyruvate + L-Glutamate (R00258, EC 2.6.1.2). Catalysed by alanine-synthesizing transaminase: E5677_03925.
- L-Aspartate <=> Oxaloacetate. L-Aspartate + 2-Oxoglutarate <=> Oxaloacetate + L-Glutamate (R00355, EC 2.6.1.1). Catalysed by aspartate aminotransferase: E5677_03970; aspartate aminotransferase: E5677_10265.
- L-Aspartate => Oxaloacetate. L-Aspartate + H2O + Oxygen <=> Oxaloacetate + Ammonia + Hydrogen peroxide (R00357, EC 1.4.3.16). Catalysed by L-aspartate oxidase: E5677_09870.
- L-Asparagine => L-Aspartate. L-Asparagine + H2O <=> L-Aspartate + Ammonia (R00485, EC 3.5.1.1). Catalysed by L-asparaginase: E5677_08675.
- L-Aspartate => Fumarate. L-Aspartate <=> Fumarate + Ammonia (R00490, EC 4.3.1.1). Catalysed by aspartate ammonia-lyase: E5677_03275.
- L-Aspartate => N6-(1,2-Dicarboxyethyl)-AMP. GTP + IMP + L-Aspartate <=> GDP + Orthophosphate + N6-(1,2-Dicarboxyethyl)-AMP (R01135, EC 6.3.4.4). Catalysed by adenylosuccinate synthase: E5677_09695.
- N6-(1,2-Dicarboxyethyl)-AMP => Fumarate. N6-(1,2-Dicarboxyethyl)-AMP <=> Fumarate + AMP (R01083, EC 4.3.2.2). Catalysed by adenylosuccinate lyase: purB (E5677_07875).
- L-Aspartate => N-Carbamoyl-L-aspartate. Carbamoyl phosphate + L-Aspartate <=> Orthophosphate + N-Carbamoyl-L-aspartate (R01397, EC 2.1.3.2). Catalysed by aspartate carbamoyltransferase catalytic subunit: E5677_10330.
- L-Aspartate => N-(L-Arginino)succinate. ATP + L-Citrulline + L-Aspartate <=> AMP + Diphosphate + N-(L-Arginino)succinate (R01954, EC 6.3.4.5). Catalysed by argininosuccinate synthase: E5677_02990.
- N-(L-Arginino)succinate => Fumarate. N-(L-Arginino)succinate <=> Fumarate + L-Arginine (R01086, EC 4.3.2.1). Catalysed by argininosuccinate lyase: argH (E5677_12910).

Compounds on the reference map, across all species:
Ammonia; Pyruvate; L-Glutamate; 2-Oxoglutarate; Oxaloacetate; L-Alanine; Succinate; L-Aspartate; L-Glutamine; Fumarate; L-Asparagine; Citrate; Carbamoyl phosphate; Succinate semialdehyde; 4-Aminobutanoate; D-Glucosamine 6-phosphate; D-Aspartate; N-Carbamoyl-L-aspartate; 2-Oxoglutaramate; N-Acetyl-L-aspartate; 2-Oxosuccinamate; 5-Phosphoribosylamine; N-(L-Arginino)succinate; N6-(1,2-Dicarboxyethyl)-AMP; (S)-1-Pyrroline-5-carboxylate; N-Acetylaspartylglutamate; beta-Citryl-L-glutamate; N-Acetylaspartylglutamylglutamate

This pathway is Alanine, aspartate and glutamate metabolism - Psychrobacter sp. PAMC27889.
KEGG pathway psyp00250
Class: Metabolism > Amino acid metabolism

Related pathways:
- Glycolysis / Gluconeogenesis; Citrate cycle (TCA cycle); Arginine biosynthesis; Purine metabolism; Pyrimidine metabolism; Glycine, serine and threonine metabolism; Monobactam biosynthesis; Lysine biosynthesis; Arginine and proline metabolism; Histidine metabolism; beta-Alanine metabolism; Cyanoamino acid metabolism; D-Amino acid metabolism; Glutathione metabolism; Amino sugar and nucleotide sugar metabolism; Pyruvate metabolism; Glyoxylate and dicarboxylate metabolism; Butanoate metabolism; C5-Branched dibasic acid metabolism; Nicotinate and nicotinamide metabolism; Pantothenate and CoA biosynthesis; Porphyrin metabolism; Nitrogen metabolism
